Model Exported from COBRA Toolbox (emilpaulitz/PCM): chlorophyll degradation
Organism: Arabidopsis thaliana
5 reactions and 3 genes.

1. R11228, EC 1.14.15.17
   H2O, water + Epoxypheophorbide a <-> Red chlorophyll catabolite  (chloroplast)
   Genes: none (spontaneous)

2. primary fluorescent chlorophyll catabolite:ferredoxin oxidoreductase (R09032), EC 1.3.7.12
   2 Oxidized ferredoxin + Primary fluorescent chlorophyll catabolite <-> 2 H+, proton + 2 Reduced ferredoxin + Red chlorophyll catabolite  (chloroplast)
   Genes: ACD2 [At4g37000]

3. pheophorbide-a,ferredoxin:oxygen oxidoreductase (biladiene-forming) (R08921), EC 1.14.15.17
   O2, oxygen + 2 H+, proton + 2 Reduced ferredoxin + Pheophorbide a -> 2 Oxidized ferredoxin + Red chlorophyll catabolite  (chloroplast)
   Genes: ACD1 [At3g44880]
   Note: Imported from aragem model, gpr from Uniprot

4. chlorophyllide magnesium-lyase (pheophorbide-forming) (R09033), EC 4.99.1.10
   4 H+, proton + Chlorophyllide a <-> Magnesium_cation + Pheophorbide a  (chloroplast)
   Genes: AT4G11910 [At4g11910]

5. Transport of primary fluorescent chlorophyll catabolite to rest of the cell (Tr_chlCat)
   Primary fluorescent chlorophyll catabolite [chloroplast] -> Primary fluorescent chlorophyll catabolite [cytosol]